Path2Models BMID000000142755: D-Alanine metabolism
Organism: Mannheimia haemolytica USDA-ARS-USMARC-183
2 reactions and 2 genes.
The model assigns no subsystems; reactions are grouped by the KEGG pathway of their KEGG reaction, so a group may be only a fragment of its pathway. Arrows are two-way because the pipeline did not curate directions.

1. D-alanine:D-alanine ligase (ADP-forming), EC 6.3.2.4
   H(+) + D-alanyl-D-alanine + ADP + phosphate ⇌ 2 D-alanine zwitterion + ATP  (intracellular)
   Genes: D650_5010
   KEGG R01150

2. alanine racemase, EC 5.1.1.1
   D-alanine zwitterion ⇌ L-alanine zwitterion  (intracellular)
   Genes: D650_7810
   KEGG R00401